ec042 (PaulineGHG/aucomana): D-galactose detoxification
Organism: an organism or community that the file does not name
3 reactions and 4 genes.

reaction | equation | compartment | EC | gene rule | PMID
galactokinase | α-D-galactopyranose + ATP ⇌ H+ + α-D-galactose 1-phosphate + ADP | cytosol | - | (EC042_2282) or (EC042_0777) | -
UTP:alpha-D-hexose-1-phosphate uridylyltransferase | H+ + UTP + α-D-galactose 1-phosphate ⇌ UDP-α-D-galactose + diphosphate | cytosol | - | EC042_0778 | -
UDP-glucose 4-epimerase | UDP-α-D-glucose ⇌ UDP-α-D-galactose | cytosol | - | EC042_0779 | -

Genes: EC042_2282, EC042_0777, EC042_0779, EC042_0778